Pyruvate metabolism in Firmicutes bacterium CAG:170
Subsystem of 1263006.0 (lanl/friendlyNets), a genome-scale metabolic model of Firmicutes bacterium CAG:170. It holds 5 reactions and 8 genes.
The model file names no subsystems; reactions are grouped by the subsystem or pathway that their identifiers have in BiGG, VMH, KEGG or MetaCyc, so a group may be only a fragment of its pathway.

reaction | equation | compartment | EC | gene rule | PMID
oxaloacetate carboxy-lyase (pyruvate-forming) | Oxaloacetate + H+ -> CO2 + Pyruvate | cytosol | 1.1.1.38, 1.1.1.40, 4.1.1.112 | CDB87694.1 | -
(R)-Lactate:NAD+ oxidoreductase | D-Lactate + NAD <-> NADH + Pyruvate + H+ | cytosol | 1.1.1.28 | CDB87362.1 | -
ATP:pyruvate,phosphate phosphotransferase | ATP + Phosphate + Pyruvate -> PPi + AMP + Phosphoenolpyruvate + 2 H+ | cytosol | 2.7.9.1 | CDB87229.1 | -
(S)-Malate:NADP+ oxidoreductase(oxaloacetate-decarboxylating) | NADP + L-Malate -> NADPH + CO2 + Pyruvate | cytosol | 1.1.1.40 | CDB87807.1 | -
Acetyl-CoA:formate C-acetyltransferase | Acetyl-CoA + Formate -> CoA + Pyruvate | cytosol | 2.3.1.54 | CDB86998.1 or CDB87388.1 or CDB87005.1 or CDB88302.1 | -